Glyoxylate and dicarboxylate metabolism - Streptococcus suis SC84 (serotype 2)
KEGG pathway sss00630
Organism: Streptococcus suis SC84 (serotype 2) (Prokaryotes > Bacteria > Bacilli > Streptococcus)
Genes are placed on KEGG's reference pathway by orthology. The organism may not use every step.
Class: Metabolism > Carbohydrate metabolism

Reactions:
* Acetyl-CoA => Acetoacetyl-CoA. 2 Acetyl-CoA <=> CoA + Acetoacetyl-CoA (R00238, EC 2.3.1.9). Catalysed by acetyl-CoA C-acetyltransferase: atoB (SSUSC84_1481).
* 2-Phosphoglycolate => Glycolate. 2-Phosphoglycolate + H2O <=> Glycolate + Orthophosphate (R01334, EC 3.1.3.18). Catalysed by phosphoglycolate phosphatase: SSUSC84_1353.
* Glycine => L-Serine. 5,10-Methylenetetrahydrofolate + Glycine + H2O <=> Tetrahydrofolate + L-Serine (R00945, EC 2.1.2.1). Catalysed by glycine hydroxymethyltransferase: glyA (SSUSC84_0757).
* Glycine => Ammonia. Glycine + Tetrahydrofolate + NAD+ <=> 5,10-Methylenetetrahydrofolate + Ammonia + CO2 + NADH + H+ (R01221, EC 1.4.1.27). Catalysed by dihydrolipoyl dehydrogenase: acoL (SSUSC84_1659).
* Acetyl-CoA + Oxaloacetate <=> Citrate. Citrate + CoA <=> Acetyl-CoA + H2O + Oxaloacetate (R00351, EC 2.3.3.1, 2.3.3.5). Catalysed by citrate synthase: citZ (SSUSC84_1079).
* Citrate <=> cis-Aconitate. Citrate <=> cis-Aconitate + H2O (R01325, EC 4.2.1.3). Catalysed by aconitate hydratase: acnA (SSUSC84_1080).
* cis-Aconitate <=> Isocitrate. Isocitrate <=> cis-Aconitate + H2O (R01900, EC 4.2.1.3). Catalysed by aconitate hydratase: acnA.
* L-Glutamate => L-Glutamine. ATP + L-Glutamate + Ammonia <=> ADP + Orthophosphate + L-Glutamine (R00253, EC 6.3.1.2). Catalysed by glutamine synthetase: glnA (SSUSC84_0150).
* D-Glycerate => 2-Phospho-D-glycerate. D-Glycerate + ATP <=> 2-Phospho-D-glycerate + ADP (R08572, EC 2.7.1.165). Catalysed by glycerate 2-kinase: SSUSC84_1352.
* 4-Hydroxy-2-oxoglutarate <=> Pyruvate + Glyoxylate (R00470, EC 4.1.3.42). Catalysed by 2-dehydro-3-deoxyphosphogluconate aldolase / (4S)-4-hydroxy-2-oxoglutarate aldolase: dgoA (SSUSC84_1042), kgdA (SSUSC84_1094).
